Cardiolipin Biosynthesis CL(18:4(6Z,9Z,12Z,15Z)/18:4(6Z,9Z,12Z,15Z)/14:0/22:5(4Z,7Z,10Z,13Z,16Z)) (SMP0660617)

Organism: Rattus norvegicus
Category: Metabolite Pathway / Metabolic

Description
Cardiolipin (CL) is an important component of the inner mitochondrial membrane where it constitutes about 20% of the total lipid composition. It is essential for the optimal function of numerous enzymes that are involved in mitochondrial energy metabolism (Wikipedia). Cardiolipin biosynthesis occurs mainly in the mitochondria, but there also exists an alternative synthesis route for CDP-diacylglycerol that takes place in the endoplasmic reticulum. This second route may supplement this pathway. All membrane-localized enzymes are coloured dark green in the image. First, dihydroxyacetone phosphate (or glycerone phosphate) from glycolysis is used by the cytosolic enzyme glycerol-3-phosphate dehydrogenase [NAD(+)] to synthesize sn-glycerol 3-phosphate. Second, the mitochondrial outer membrane enzyme glycerol-3-phosphate acyltransferase esterifies an acyl-group to the sn-1 position of sn-glycerol 3-phosphate to form 1-acyl-sn-glycerol 3-phosphate (lysophosphatidic acid or LPA). Third, the enzyme 1-acyl-sn-glycerol-3-phosphate acyltransferase converts LPA into phosphatidic acid (PA or 1,2-diacyl-sn-glycerol 3-phosphate) by esterifying an acyl-group to the sn-2 position of the glycerol backbone. PA is then transferred to the inner mitochondrial membrane to continue cardiolipin synthesis. Fourth, magnesium-dependent phosphatidate cytidylyltransferase catalyzes the conversion of PA into CDP-diacylglycerol. Fifth, CDP-diacylglycerol--glycerol-3-phosphate 3-phosphatidyltransferase synthesizes phosphatidylglycerophosphate (PGP). Sixth, phosphatidylglycerophosphatase and protein-tyrosine phosphatase dephosphorylates PGP to form phosphatidylglycerol (PG). Last, cardiolipin synthase catalyzes the synthesis of cardiolipin by transferring a phosphatidyl group from a second CDP-diacylglycerol to PG. It requires a divalent metal cation cofactor.

References
PMID 15057822, PMID 22673903, PMID 15489334, PMID 15632090